A KEGG organism pathway
Organism: Brevibacterium sp. JSBI002 (Prokaryotes > Bacteria > Actinomycetota > Brevibacterium)
Derived from the reference map by orthology, which does not show that the pathway is active here.
Only part of this genome's gene assignments is listed here.

[Reactions]
* Hydrogen selenide => Selenophosphoric acid. ATP + Hydrogen selenide + H2O <=> AMP + Selenophosphoric acid + Orthophosphate (R03595, EC 2.7.9.3). Catalysed by selenide, water dikinase: selD (LJ362_16570).
* L-Seryl-tRNA(Sec) + Selenophosphoric acid => L-Selenocysteinyl-tRNA(Sec). L-Seryl-tRNA(Sec) + Selenophosphoric acid <=> L-Selenocysteinyl-tRNA(Sec) + Orthophosphate (R08219, EC 2.9.1.1). Catalysed by L-seryl-tRNA(Ser) seleniumtransferase: selA (LJ362_16555).
* Selenate => Adenylyl selenate. ATP + Selenate <=> Diphosphate + Adenylyl selenate (R04929, EC 2.7.7.4). Catalysed by sulfate adenylyltransferase subunit 2: cysD (LJ362_01915).
* L-Selenocysteine => L-Selenocystathionine. O-Phosphorylhomoserine + L-Selenocysteine <=> L-Selenocystathionine + Orthophosphate (R04944, EC 2.5.1.48). Catalysed by cystathionine gamma-synthase: LJ362_15120.
* Selenohomocysteine => L-Selenomethionine. Selenohomocysteine + 5-Methyltetrahydropteroyltri-L-glutamate <=> L-Selenomethionine + Tetrahydropteroyltri-L-glutamate (R09365, EC 2.1.1.14). Catalysed by 5-methyltetrahydropteroyltriglutamate--homocysteine methyltransferase: LJ362_06295.
* L-Selenomethionine => Selenomethionyl-tRNA(Met). ATP + L-Selenomethionine + tRNA(Met) <=> AMP + Diphosphate + Selenomethionyl-tRNA(Met) (R04773, EC 6.1.1.10). Catalysed by methionyl-tRNA synthetase: metG (LJ362_12795).
* L-Selenocysteine => L-Selenocystathionine. O-Succinyl-L-homoserine + L-Selenocysteine <=> L-Selenocystathionine + Succinate (R04946, EC 2.5.1.48). Catalysed by cystathionine gamma-synthase: LJ362_15120.
* Selenite => Hydrogen selenide. Hydrogen selenide + 3 NADP+ + 3 H2O <=> Selenite + 3 NADPH + 5 H+ (R03596, EC 1.8.1.9). Catalysed by thioredoxin reductase (NADPH): trxB (LJ362_16795).
* Methylselenic acid => Methaneselenol. 2 NADPH + 2 H+ + Methylselenic acid <=> 2 NADP+ + 2 H2O + Methaneselenol (R09372, EC 1.8.1.9). Catalysed by thioredoxin reductase (NADPH): trxB.

This pathway is Selenocompound metabolism - Brevibacterium sp. JSBI002.
KEGG pathway brej00450
Class: Metabolism > Metabolism of other amino acids
